# Integrated stress response (ISR) signaling pathway - Nocardioides sp. WV_118_6
KEGG pathway nocw04156
Organism: Nocardioides sp. WV_118_6 (Prokaryotes > Bacteria > Actinomycetota > Nocardioides)
Derived from the reference map by orthology, which does not show that the pathway is active here.
Only part of this genome's gene assignments is listed here.
Class: Cellular Processes > Cell growth and death

Genes
dnaK (ABFU82_16255): molecular chaperone DnaK [K04043]
groL (ABFU82_14215): chaperonin GroEL [K04077; EC 5.6.1.7]
groL (ABFU82_26730): chaperonin GroEL [K04077; EC 5.6.1.7]
ABFU82_02120: HSP90 family protein [K04079]
